One subsystem of Lactobacillus reuteri strain 609d (Tjmoutinho/Lactobacillus), a genome-scale metabolic model of Limosilactobacillus reuteri: 6 reactions and 1 gene.
The model file names no subsystems; reactions are grouped by the subsystem or pathway that their identifiers have in BiGG, VMH, KEGG or MetaCyc, so a group may be only a fragment of its pathway.

1. hydroxycinnamoyl-CoA:anthocyanidin 3,5-diglucoside 5-O-glucoside-6'''-O-hydroxycinnamoyltransferase, EC 2.3.1.153
   4-Coumaroyl-CoA + Pelargonin <-> CoA + Pelargonidin 3-O-beta-D-glucoside 5-O-(6-coumaroyl-beta-D-glucoside)  (cytosol)
   Genes: 1598_._319_._peg_._557

2. hydroxycinnamoyl-CoA:anthocyanidin 3,5-diglucoside 5-O-glucoside-6'''-O-hydroxycinnamoyltransferase, EC 2.3.1.153
   Caffeoyl-CoA + Cyanin <-> CoA + Cyanidin 3-glucoside 5-caffeoylglucoside  (cytosol)
   Genes: 1598_._319_._peg_._557

3. hydroxycinnamoyl-CoA:anthocyanidin 3,5-diglucoside 5-O-glucoside-6'''-O-hydroxycinnamoyltransferase, EC 2.3.1.153
   Caffeoyl-CoA + Delphin <-> CoA + Delphinidin 3-glucoside 5-caffoyl-glucoside  (cytosol)
   Genes: 1598_._319_._peg_._557

4. hydroxycinnamoyl-CoA:anthocyanidin 3,5-diglucoside 5-O-glucoside-6'''-O-hydroxycinnamoyltransferase, EC 2.3.1.153
   4-Coumaroyl-CoA + Delphin <-> CoA + Delphinidin 3-O-beta-D-glucoside 5-O-(6-coumaroyl-beta-D-glucoside)  (cytosol)
   Genes: 1598_._319_._peg_._557

5. hydroxycinnamoyl-CoA:anthocyanidin 3,5-diglucoside 5-O-glucoside-6'''-O-hydroxycinnamoyltransferase, EC 2.3.1.153
   Caffeoyl-CoA + Pelargonin <-> CoA + Pelargonidin 3-glucoside 5-caffeoylglucoside  (cytosol)
   Genes: 1598_._319_._peg_._557

6. hydroxycinnamoyl-CoA:anthocyanidin 3,5-diglucoside 5-O-glucoside-6'''-O-hydroxycinnamoyltransferase, EC 2.3.1.153
   4-Coumaroyl-CoA + Cyanin <-> CoA + Cyanidin 3-O-beta-D-glucoside 5-O-(6-coumaroyl-beta-D-glucoside)  (cytosol)
   Genes: 1598_._319_._peg_._557

Subsystem: Anthocyanin biosynthesis